Fatty acid biosynthesis - Bacillus sp. HBCD-sjtu
KEGG pathway bahb00061
Organism: Bacillus sp. HBCD-sjtu (Prokaryotes > Bacteria > Bacilli > Bacillus)
Derived from the reference map by orthology, which does not show that the pathway is active here.
Only part of this genome's gene assignments is listed here.
Class: Metabolism > Lipid metabolism

[Reactions]
- Acetyl-[acyl-carrier protein] + Malonyl-[acyl-carrier protein] => Acetoacetyl-[acp]. Acetyl-[acyl-carrier protein] + Malonyl-[acyl-carrier protein] <=> Acetoacetyl-[acp] + CO2 + Acyl-carrier protein (R04355, EC 2.3.1.179). Catalysed by 3-oxoacyl-[acyl-carrier-protein] synthase II: fabF (CU648_20775).
- Butyryl-[acp] + Malonyl-[acyl-carrier protein] => 3-Oxohexanoyl-[acp]. Butyryl-[acp] + Malonyl-[acyl-carrier protein] <=> 3-Oxohexanoyl-[acp] + CO2 + Acyl-carrier protein (R04952, EC 2.3.1.179). Catalysed by 3-oxoacyl-[acyl-carrier-protein] synthase II: fabF.
- Hexanoyl-[acp] + Malonyl-[acyl-carrier protein] => 3-Oxooctanoyl-[acp]. Hexanoyl-[acp] + Malonyl-[acyl-carrier protein] <=> 3-Oxooctanoyl-[acp] + CO2 + Acyl-carrier protein (R04957, EC 2.3.1.179). Catalysed by 3-oxoacyl-[acyl-carrier-protein] synthase II: fabF.
- Octanoyl-[acp] + Malonyl-[acyl-carrier protein] => 3-Oxodecanoyl-[acp]. Octanoyl-[acp] + Malonyl-[acyl-carrier protein] <=> 3-Oxodecanoyl-[acp] + CO2 + Acyl-carrier protein (R04960, EC 2.3.1.179). Catalysed by 3-oxoacyl-[acyl-carrier-protein] synthase II: fabF.
- Decanoyl-[acp] + Malonyl-[acyl-carrier protein] => 3-Oxododecanoyl-[acp]. Decanoyl-[acp] + Malonyl-[acyl-carrier protein] <=> 3-Oxododecanoyl-[acp] + CO2 + Acyl-carrier protein (R04963, EC 2.3.1.179). Catalysed by 3-oxoacyl-[acyl-carrier-protein] synthase II: fabF.
- Dodecanoyl-[acyl-carrier protein] + Malonyl-[acyl-carrier protein] => 3-Oxotetradecanoyl-[acp]. Dodecanoyl-[acyl-carrier protein] + Malonyl-[acyl-carrier protein] <=> 3-Oxotetradecanoyl-[acp] + CO2 + Acyl-carrier protein (R04726, EC 2.3.1.179). Catalysed by 3-oxoacyl-[acyl-carrier-protein] synthase II: fabF.
- Tetradecanoyl-[acp] + Malonyl-[acyl-carrier protein] => 3-Oxohexadecanoyl-[acp]. Tetradecanoyl-[acp] + Malonyl-[acyl-carrier protein] <=> 3-Oxohexadecanoyl-[acp] + CO2 + Acyl-carrier protein (R04968, EC 2.3.1.179). Catalysed by 3-oxoacyl-[acyl-carrier-protein] synthase II: fabF.
- Acyl-[acyl-carrier protein] + Malonyl-[acyl-carrier protein] => 3-Oxoacyl-[acyl-carrier protein]. Acyl-[acyl-carrier protein] + Malonyl-[acyl-carrier protein] <=> 3-Oxoacyl-[acyl-carrier protein] + CO2 + Acyl-carrier protein (R02768, EC 2.3.1.179). Catalysed by 3-oxoacyl-[acyl-carrier-protein] synthase II: fabF.
- Hexadecanoyl-[acp] + Malonyl-[acyl-carrier protein] => 3-Oxostearoyl-[acp]. Hexadecanoyl-[acp] + Malonyl-[acyl-carrier protein] <=> 3-Oxostearoyl-[acp] + Acyl-carrier protein + CO2 (R07762, EC 2.3.1.179). Catalysed by 3-oxoacyl-[acyl-carrier-protein] synthase II: fabF.
